Cardiolipin Biosynthesis CL(a-13:0/i-16:0/i-21:0/i-12:0) (SMP0046820, PW047726)

Organism: Homo sapiens
Category: Disease

Steps:
1. NADH + Dihydroxyacetone phosphate + Hydrogen Ion => NAD + Glycerol 3-phosphate; enzyme: Glycerol-3-phosphate dehydrogenase [NAD(+)], cytoplasmic (GPD1)
2. Anteisotridecanoyl-CoA + Glycerol 3-phosphate => Coenzyme A + LPA(a-13:0/0:0); enzyme: Glycerol-3-phosphate acyltransferase 1, mitochondrial (GPAM)
3. Isohexadecanoyl-CoA + LPA(a-13:0/0:0) => Coenzyme A + PA(a-13:0/i-16:0); enzyme: 1-acyl-sn-glycerol-3-phosphate acyltransferase epsilon (AGPAT5)
4. Cytidine triphosphate + PA(a-13:0/i-16:0) => CDP-DG(a-13:0/i-16:0) + Pyrophosphate; enzyme: Phosphatidate cytidylyltransferase 2 (CDS2); EC 2.7.7.41
5. CDP-DG(a-13:0/i-16:0) + Glycerol 3-phosphate => Cytidine monophosphate + PGP(a-13:0/i-16:0); enzyme: CDP-diacylglycerol--glycerol-3-phosphate 3-phosphatidyltransferase, mitochondrial (PGS1); EC 2.7.8.5
6. Water + PGP(a-13:0/i-16:0) => Phosphate + PG(a-13:0/i-16:0); enzyme: Phosphatidylglycerophosphatase and protein-tyrosine phosphatase 1 (PTPMT1)
7. CDP-DG(i-21:0/i-12:0) + PG(a-13:0/i-16:0) => Cytidine monophosphate + CL(a-13:0/i-16:0/i-21:0/i-12:0); enzyme: Cardiolipin synthase (CRLS1)

Linked pathways:
Glycolysis via Dihydroxyacetone phosphate

Proteins:
Phosphatidate cytidylyltransferase 2 (CDS2, O95674); Cardiolipin synthase (CRLS1, Q9UJA2); CDP-diacylglycerol--glycerol-3-phosphate 3-phosphatidyltransferase, mitochondrial (PGS1, Q32NB8); Glycerol-3-phosphate acyltransferase 1, mitochondrial (GPAM, Q9HCL2); Glycerol-3-phosphate dehydrogenase [NAD(+)], cytoplasmic (GPD1, P21695); Phosphatidylglycerophosphatase and protein-tyrosine phosphatase 1 (PTPMT1, Q8WUK0); 1-acyl-sn-glycerol-3-phosphate acyltransferase epsilon (AGPAT5, Q9NUQ2)

Metabolites:
Anteisotridecanoyl-CoA; CDP-DG(a-13:0/i-16:0); CDP-DG(i-21:0/i-12:0); CL(a-13:0/i-16:0/i-21:0/i-12:0); Coenzyme A; Cytidine monophosphate; Cytidine triphosphate; Dihydroxyacetone phosphate; Glycerol 3-phosphate; Hydrogen Ion; Isohexadecanoyl-CoA; LPA(a-13:0/0:0); NAD; NADH; PA(a-13:0/i-16:0); PG(a-13:0/i-16:0); PGP(a-13:0/i-16:0); Phosphate; Pyrophosphate; Water

Description:
Cardiolipin (CL) is an important component of the inner mitochondrial membrane where it constitutes about 20% of the total lipid composition. It is essential for the optimal function of numerous enzymes that are involved in mitochondrial energy metabolism. (Wikipedia) Cardiolipin biosynthesis occurs mainly in the mitochondria, but there also exists an alternative synthesis route for CDP-diacylglycerol that takes place in the endoplasmic reticulum. This second route may supplement this pathway. All membrane-localized enzymes are coloured dark green in the image. First, dihydroxyacetone phosphate (or glycerone phosphate) from glycolysis is used by the cytosolic enzyme glycerol-3-phosphate dehydrogenase [NAD(+)] to synthesize sn-glycerol 3-phosphate. Second, the mitochondrial outer membrane enzyme glycerol-3-phosphate acyltransferase esterifies an acyl-group to the sn-1 position of sn-glycerol 3-phosphate to form 1-acyl-sn-glycerol 3-phosphate (lysophosphatidic acid or LPA). Third, the enzyme 1-acyl-sn-glycerol-3-phosphate acyltransferase converts LPA into phosphatidic acid (PA or 1,2-diacyl-sn-glycerol 3-phosphate) by esterifying an acyl-group to the sn-2 position of the glycerol backbone. PA is then transferred to the inner mitochondrial membrane to continue cardiolipin synthesis. Fourth, magnesium-dependent phosphatidate cytidylyltransferase catalyzes the conversion of PA into CDP-diacylglycerol. Fifth, CDP-diacylglycerol--glycerol-3-phosphate 3-phosphatidyltransferase synthesizes phosphatidylglycerophosphate (PGP). Sixth, phosphatidylglycerophosphatase and protein-tyrosine phosphatase dephosphorylates PGP to form phosphatidylglycerol (PG). Last, cardiolipin synthase catalyzes the synthesis of cardiolipin by transferring a phosphatidyl group from a second CDP-diacylglycerol to PG. It requires a divalent metal cation cofactor. Newly synthesized cardiolipins undergo remodeling, a process carried out by the enzyme tafazzin. A mutated tafazzin gene disrupts this post-synthetic remodeling and causes Barth syndrome (BTHS), an X-linked human disease (PMID: 16973164). BTHS patients seem to lack acyl specificity and consequently, many potential cardiolipin species can exist (PMID: 16226238).

References:
PMID 16678169, PMID 21173190, PMID 22409430, PMID 18238778, PMID 16460752, PMID 24549054, PMID 7772607, PMID 14702039, PMID 17974005